One subsystem of 1357994.3 (emmamglass/PATHGENN), a genome-scale metabolic model of Campylobacter jejuni subsp. jejuni 00-2425: 46 reactions.
The model file names no subsystems; reactions are grouped by the subsystem or pathway that their identifiers have in BiGG, VMH, KEGG or MetaCyc, so a group may be only a fragment of its pathway.

reaction | equation | compartment | EC | gene rule | PMID
ATP phosphohydrolase (polar-amino-acid-importing) | H2O [extracellular] + L-Tyrosine [extracellular] + ATP [cytosol] → ADP [cytosol] + Phosphate [cytosol] + H+ [cytosol] + L-Tyrosine [cytosol] | several | 3.6.3.21 | - | -
deoxyadenosine transport via diffusion (extracellular to periplasm) | Deoxyadenosine [extracellular] ⇌ Deoxyadenosine [cytosol] | several | - | - | -
Vitamin B6 Transport (Plasma Membrane) | Pyridoxol [extracellular] ⇌ Pyridoxol [cytosol] | several | - | - | -
Rxnbwi-115367.Ce | Co2+ [extracellular] + H2O [extracellular] + ATP [cytosol] ⇌ ADP [cytosol] + Phosphate [cytosol] + H+ [cytosol] + Co2+ [cytosol] | several | - | - | -
Light_rxn_2 | 3 Phosphate [extracellular] + 14 H+ [extracellular] + 3 ADP [cytosol] ⇌ 3 H2O [cytosol] + 3 ATP [cytosol] + 11 H+ [cytosol] | several | - | - | -
calcium efflux  via ABC system | Ca2+ [extracellular] + H2O [extracellular] + ATP [cytosol] ⇌ Ca2+ [cytosol] + ADP [cytosol] + Phosphate [cytosol] + H+ [cytosol] | several | 3.6.3.-, 3.6.3.8, 7.2.2.h | - | -
Fructose transport via PEP:Pyr PTS (f6p generating) (periplasm) | D-Fructose [extracellular] + Phosphoenolpyruvate [cytosol] → Pyruvate [cytosol] + D-fructose-6-phosphate [cytosol] | several | - | - | -
Oxaloacetate Decarboxylase (na pump) | Oxaloacetate [extracellular] + H+ [extracellular] + 2 Na+ [extracellular] ⇌ 2 Na+ [cytosol] + CO2 [cytosol] + Pyruvate [cytosol] | several | - | - | -
Phosphate-Transporting Atpase | H2O [extracellular] + Phosphate [extracellular] + ATP [cytosol] → ADP [cytosol] + 2 Phosphate [cytosol] + H+ [cytosol] | several | 3.6.3.27, 3.A.1.7.-, 7.3.2.1 | - | -
Thiamine Transport Via Abc System | Thiamin [extracellular] + H2O [extracellular] + ATP [cytosol] → ADP [cytosol] + Phosphate [cytosol] + H+ [cytosol] + Thiamin [cytosol] | several | 7.6.2.p | - | -
Nitrogen exchange, diffusion | N2 [extracellular] ⇌ N2 [cytosol] | several | - | - | -
Cotransport of L-leucine and H+ | 2 L-Leucine [extracellular] + 2 H+ [extracellular] ⇌ 2 H+ [cytosol] + 2 L-Leucine [cytosol] | several | - | - | -
Nonpolar-Amino-Acid-Transporting Atpase | L-Proline [extracellular] + H2O [extracellular] + ATP [cytosol] → ADP [cytosol] + Phosphate [cytosol] + H+ [cytosol] + L-Proline [cytosol] | several | 3.6.3.22 | - | -
L-asparagine transport via ABC system (periplasm) | L-Asparagine [extracellular] + H2O [extracellular] + ATP [cytosol] → ADP [cytosol] + Phosphate [cytosol] + H+ [cytosol] + L-Asparagine [cytosol] | several | 3.6.3.21 | - | -
deoxyuridine transport via diffusion (extracellular to periplasm) | Deoxyuridine [extracellular] ⇌ Deoxyuridine [cytosol] | several | - | - | -
Light_rxn_1 | 2 NADPH [cytosol] + O2 [cytosol] + 14 H+ [cytosol] → 2 H2O [extracellular] + 2 NADP [cytosol] + 12 H+ [extracellular] | several | - | - | -
Nicotinamide Transport | Nicotinamide [extracellular] ⇌ Nicotinamide [cytosol] | several | - | - | -
Cotransport of L-cysteine and H+ | 2 H+ [extracellular] + 2 L-Cysteine [extracellular] ⇌ 2 H+ [cytosol] + 2 L-Cysteine [cytosol] | several | - | - | -
Nonpolar-Amino-Acid-Transporting Atpase | H2O [extracellular] + ATP [cytosol] + L-Tryptophan [extracellular] → ADP [cytosol] + Phosphate [cytosol] + L-Tryptophan [cytosol] + H+ [cytosol] | several | 3.6.3.22 | - | -
Folate Transport (Plasma Membrane) | Folate [extracellular] ⇌ Folate [cytosol] | several | - | - | -
Cotransport of L-phenylalanine and H+ | 2 L-Phenylalanine [extracellular] + 2 H+ [extracellular] ⇌ 2 L-Phenylalanine [cytosol] + 2 H+ [cytosol] | several | - | - | -
Biotin ABC transporter | BIOT [extracellular] + H2O [extracellular] + ATP [cytosol] → ADP [cytosol] + Phosphate [cytosol] + H+ [cytosol] + BIOT [cytosol] | several | - | - | -
Nonpolar-Amino-Acid-Transporting Atpase | L-Valine [extracellular] + H2O [extracellular] + ATP [cytosol] → ADP [cytosol] + Phosphate [cytosol] + H+ [cytosol] + L-Valine [cytosol] | several | 3.6.3.22 | - | -
Cotransport of L-alanine and H+ | 2 L-Alanine [extracellular] + 2 H+ [extracellular] ⇌ 2 L-Alanine [cytosol] + 2 H+ [cytosol] | several | - | - | -
Cotransport of L-methionine and H+ | 2 L-Methionine [extracellular] + 2 H+ [extracellular] ⇌ 2 L-Methionine [cytosol] + 2 H+ [cytosol] | several | - | - | -
Pantothenate transport via diffusion (extracellular to periplasm) | PAN [extracellular] ⇌ PAN [cytosol] | several | - | - | -
Abc-Type Manganese Permease Complex | Mn2+ [extracellular] + H2O [extracellular] + ATP [cytosol] ⇌ Mn2+ [cytosol] + ADP [cytosol] + Phosphate [cytosol] + H+ [cytosol] | several | 3.6.3.35, 3.A.1.15.-, 7.2.2.c | - | -
sulfate transport exchange via proton symport | Sulfite [extracellular] + H+ [extracellular] ⇌ H+ [cytosol] + Sulfite [cytosol] | several | - | - | -
JM_Cre_733 | Citrate [extracellular] + Oxaloacetate [extracellular] + H+ [extracellular] ⇌ Oxaloacetate [cytosol] + H+ [cytosol] + Citrate [cytosol] | several | - | - | -
Cotransport of L-histidine and H+ | 2 H+ [extracellular] + 2 L-Histidine [extracellular] ⇌ 2 H+ [cytosol] + 2 L-Histidine [cytosol] | several | - | - | -
TRANS-RXN-227.cm | Citrulline [extracellular] ⇌ Citrulline [cytosol] | several | - | - | -
Riboflavin permease | Riboflavin [extracellular] ⇌ Riboflavin [cytosol] | several | - | - | -
Chloride/Proton Antiport | 2 Cl- [extracellular] + H+ [extracellular] ⇌ H+ [cytosol] + 2 Cl- [cytosol] | several | - | - | -
Tetrathionate Reductase | methymenaquinol 7 [extracellular] + Tetrathionate [extracellular] ⇌ methylmenaquinone 7 [cytosol] + 2 H2S2O3 [cytosol] | several | - | - | -
Sulfite Reductase (methylmenaquinone) | Sulfite [extracellular] + 3 methymenaquinol 7 [extracellular] ⇌ 3 H2O [cytosol] + H2S [cytosol] + 3 methylmenaquinone 7 [cytosol] | several | - | - | -
Mg2+-Importing Atpase | H2O [extracellular] + ATP [cytosol] + Mg [extracellular] → ADP [cytosol] + Phosphate [cytosol] + H+ [cytosol] + Mg [cytosol] | several | 3.6.3.2, 7.2.2.m | - | -
guanosine transport via diffusion (extracellular to periplasm) | Guanosine [extracellular] ⇌ Guanosine [cytosol] | several | - | - | -
adenosine transport via diffusion (extracellular to periplasm) | Adenosine [extracellular] ⇌ Adenosine [cytosol] | several | - | - | -
Atp Phosphohydrolase (Polar-Amino-Acid-Importing) | L-Lysine [extracellular] + H2O [extracellular] + ATP [cytosol] → ADP [cytosol] + Phosphate [cytosol] + L-Lysine [cytosol] + H+ [cytosol] | several | 3.6.3.21 | - | -
aspartate-glutamate peroxisomal shuttle | L-Glutamate [extracellular] + L-Aspartate [extracellular] ⇌ L-Glutamate [cytosol] + L-Aspartate [cytosol] | several | - | - | -
D-Glucose Transport Via Pep:Pyr Pts | D-Glucose [extracellular] + Phosphoenolpyruvate [cytosol] → Pyruvate [cytosol] + D-glucose-6-phosphate [cytosol] | several | - | - | -
Cotransport of L-glycine and H+ | 2 Glycine [extracellular] + 2 H+ [extracellular] ⇌ 2 Glycine [cytosol] + 2 H+ [cytosol] | several | - | - | -
L-threonine transport via diffusion (extracellular to periplasm) | L-Threonine [extracellular] ⇌ L-Threonine [cytosol] | several | - | - | -
sodium independent glutamine/arginine exchange | L-Arginine [extracellular] + L-Glutamine [extracellular] ⇌ L-Arginine [cytosol] + L-Glutamine [cytosol] | several | - | - | -
Cotransport of L-serine and H+ | 2 L-Serine [extracellular] + 2 H+ [extracellular] ⇌ 2 L-Serine [cytosol] + 2 H+ [cytosol] | several | - | - | -
Nonpolar-Amino-Acid-Transporting Atpase | L-Isoleucine [extracellular] + H2O [extracellular] + ATP [cytosol] → ADP [cytosol] + Phosphate [cytosol] + H+ [cytosol] + L-Isoleucine [cytosol] | several | 3.6.3.22 | - | -

Subsystem: Transport